Reactions with no subsystem in an organism or community that the file does not name (part 10 of 13)
Subsystem of diel_rice_poolman_model (LucianaMartins26/DielModels), a genome-scale metabolic model of an organism or community that the file does not name. It holds 3470 reactions.

2415. ACETYL-COA-ACETYLTRANSFER-RXN (reac_190_Night)
   2 ACETYL-COA Night ⇌ ACETOACETYL-COA Night + CO-A Night  (defaultCompartment Night)

2416. HYDROXYMETHYLGLUTARYL-COA-SYNTHASE-RXN (reac_544_Night)
   WATER Night + ACETYL-COA Night + ACETOACETYL-COA Night ⇌ CO-A Night + 3-HYDROXY-3-METHYL-GLUTARYL-COA Night  (defaultCompartment Night)

2417. AKPTHIOL-RXN (reac_221_Night)
   CO-A Night + CPD-299 Night ⇌ D-ALANINE Night + ACETYL-COA Night  (defaultCompartment Night)

2418. GLUCOSAMINEPNACETYLTRANS-RXN (reac_449_Night)
   D-GLUCOSAMINE-6-P Night + ACETYL-COA Night ⇌ N-ACETYL-D-GLUCOSAMINE-6-P Night + CO-A Night  (defaultCompartment Night)

2419. PHOSACETYLGLUCOSAMINEMUT-RXN (reac_696_Night)
   N-ACETYL-D-GLUCOSAMINE-1-P Night ⇌ N-ACETYL-D-GLUCOSAMINE-6-P Night  (defaultCompartment Night)

2420. ARGININE-N-SUCCINYLTRANSFERASE-RXN (reac_252_Night)
   SUC-COA Night + ARG Night ⇌ CPD-421 Night + CO-A Night  (defaultCompartment Night)

2421. DEPHOSPHOCOAKIN-RXN (reac_348_Night)
   DEPHOSPHO-COA Night + ATP Night ⇌ CO-A Night + ADP Night  (defaultCompartment Night)

2422. HOMOSERINE-O-ACETYLTRANSFERASE-RXN (reac_536_Night)
   HOMO-SER Night + ACETYL-COA Night ⇌ CO-A Night + CPD-667 Night  (defaultCompartment Night)

2423. HOMSUCTRAN-RXN (reac_538_Night)
   SUC-COA Night + HOMO-SER Night ⇌ O-SUCCINYL-L-HOMOSERINE Night + CO-A Night  (defaultCompartment Night)

2424. O-SUCCHOMOSERLYASE-RXN (reac_663_Night)
   CYS Night + O-SUCCINYL-L-HOMOSERINE Night ⇌ SUC Night + L-CYSTATHIONINE Night  (defaultCompartment Night)

2425. NARINGENIN-3-DIOXYGENASE-RXN (reac_651_Night)
   NARINGENIN-CMPD Night + 2-KETOGLUTARATE Night + OXYGEN-MOLECULE Night ⇌ DIHYDROKAEMPFEROL-CMPD Night + CARBON-DIOXIDE Night + SUC Night  (defaultCompartment Night)

2426. RXN-113 (reac_818_Night)
   CPD1F-140 Night + 2-KETOGLUTARATE Night + OXYGEN-MOLECULE Night ⇌ CPD-236 Night + SUC Night + CARBON-DIOXIDE Night  (defaultCompartment Night)

2427. RXN-114 (reac_819_Night)
   2-KETOGLUTARATE Night + OXYGEN-MOLECULE Night + CPD-236 Night ⇌ CPD-251 Night + SUC Night + CARBON-DIOXIDE Night + WATER Night  (defaultCompartment Night)

2428. RXN-115 (reac_822_Night)
   CPD1F-139 Night + 2-KETOGLUTARATE Night + OXYGEN-MOLECULE Night ⇌ CPD-204 Night + SUC Night + CARBON-DIOXIDE Night  (defaultCompartment Night)

2429. RXN-118 (reac_823_Night)
   CPD-204 Night + 2-KETOGLUTARATE Night + OXYGEN-MOLECULE Night ⇌ CPD-229 Night + SUC Night + CARBON-DIOXIDE Night + WATER Night  (defaultCompartment Night)

2430. RXN-171 (reac_844_Night)
   CPD1F-134 Night + 2-KETOGLUTARATE Night + OXYGEN-MOLECULE Night ⇌ CPD-482 Night + CARBON-DIOXIDE Night + SUC Night  (defaultCompartment Night)

2431. RXN-172 (reac_845_Night)
   2-KETOGLUTARATE Night + CPD-482 Night + OXYGEN-MOLECULE Night ⇌ CPD-498 Night + SUC Night + CARBON-DIOXIDE Night + WATER Night  (defaultCompartment Night)

2432. RXN-292 (reac_887_Night)
   CPD-6224 Night + 2-KETOGLUTARATE Night + OXYGEN-MOLECULE Night ⇌ CPD-632 Night + SUC Night + CARBON-DIOXIDE Night + WATER Night  (defaultCompartment Night)

2433. RXN-527 (reac_1024_Night)
   CPD-474 Night + 2-KETOGLUTARATE Night + OXYGEN-MOLECULE Night ⇌ CPD-520 Night + SUC Night + CARBON-DIOXIDE Night + WATER Night  (defaultCompartment Night)

2434. RXN-602 (reac_1072_Night)
   CPD-590 Night + 2-KETOGLUTARATE Night + OXYGEN-MOLECULE Night ⇌ CPD-591 Night + SUC Night + CARBON-DIOXIDE Night + 2 WATER Night  (defaultCompartment Night)

2435. RXN-6522 (reac_1095_Night)
   CPD1F-97 Night + 2-KETOGLUTARATE Night + OXYGEN-MOLECULE Night ⇌ CPD-6202 Night + SUC Night + CARBON-DIOXIDE Night  (defaultCompartment Night)

2436. RXN-6523 (reac_1096_Night)
   CPD1F-120 Night + 2-KETOGLUTARATE Night + OXYGEN-MOLECULE Night ⇌ CPD-6201 Night + SUC Night + CARBON-DIOXIDE Night  (defaultCompartment Night)

2437. RXN-6524 (reac_1097_Night)
   CPD-638 Night + 2-KETOGLUTARATE Night + OXYGEN-MOLECULE Night ⇌ CPD-6203 Night + SUC Night + CARBON-DIOXIDE Night  (defaultCompartment Night)

2438. RXN-6541 (reac_1098_Night)
   CPD1F-84 Night + 2-KETOGLUTARATE Night + OXYGEN-MOLECULE Night ⇌ CPD-6221 Night + SUC Night + CARBON-DIOXIDE Night  (defaultCompartment Night)

2439. RXN-6544 (reac_1099_Night)
   CPD1F-95 Night + 2-KETOGLUTARATE Night + OXYGEN-MOLECULE Night ⇌ CPD-6228 Night + SUC Night + CARBON-DIOXIDE Night  (defaultCompartment Night)

2440. RXN-6550 (reac_1100_Night)
   CPD1F-137 Night + 2-KETOGLUTARATE Night + OXYGEN-MOLECULE Night ⇌ SUC Night + CARBON-DIOXIDE Night + CPD-6224 Night  (defaultCompartment Night)

2441. RXN-7589 (reac_1142_Night)
   2-KETOGLUTARATE Night + CPD-6228 Night + OXYGEN-MOLECULE Night ⇌ SUC Night + CARBON-DIOXIDE Night + CPD-6202 Night  (defaultCompartment Night)

2442. RXN-7590 (reac_1143_Night)
   2-KETOGLUTARATE Night + CPD-6202 Night + OXYGEN-MOLECULE Night ⇌ SUC Night + CARBON-DIOXIDE Night + WATER Night + CPD-6201 Night  (defaultCompartment Night)

2443. RXN-7591 (reac_1144_Night)
   2-KETOGLUTARATE Night + CPD-6201 Night + OXYGEN-MOLECULE Night ⇌ SUC Night + CPD1F-137 Night + 2 CARBON-DIOXIDE Night  (defaultCompartment Night)

2444. RXN-7648 (reac_1155_Night)
   CPD-6991 Night + 2-KETOGLUTARATE Night + OXYGEN-MOLECULE Night ⇌ CPD-6992 Night + SUC Night + CARBON-DIOXIDE Night  (defaultCompartment Night)

2445. RXN-7686 (reac_1174_Night)
   NARINGENIN-CMPD Night + 2-KETOGLUTARATE Night + OXYGEN-MOLECULE Night ⇌ SUC Night + CARBON-DIOXIDE Night + WATER Night + CPD-431 Night  (defaultCompartment Night)

2446. RXN-7775 (reac_1195_Night)
   CPD-6994 Night + 2-KETOGLUTARATE Night + OXYGEN-MOLECULE Night ⇌ CARBON-DIOXIDE Night + CPD-474 Night + SUC Night  (defaultCompartment Night)

2447. RXN-7785 (reac_1201_Night)
   CPD-7088 Night + 2-KETOGLUTARATE Night + OXYGEN-MOLECULE Night ⇌ CPD-7090 Night + SUC Night + CARBON-DIOXIDE Night + 2 WATER Night  (defaultCompartment Night)

2448. RXN-7922 (reac_1224_Night)
   CPD-7214 Night + 2-KETOGLUTARATE Night + OXYGEN-MOLECULE Night ⇌ SUC Night + CPD-7087 Night + CARBON-DIOXIDE Night  (defaultCompartment Night)

2449. RXN-864 (reac_1354_Night)
   SUC-COA Night + BENZYLSUCCINATE Night ⇌ BENZYLSUCCINYL-COA Night + SUC Night  (defaultCompartment Night)

2450. RXN-886 (reac_1356_Night)
   CPD-638 Night + 2-KETOGLUTARATE Night + OXYGEN-MOLECULE Night ⇌ CPD-885 Night + SUC Night + CARBON-DIOXIDE Night  (defaultCompartment Night)

2451. RXN-947 (reac_1362_Night)
   CPD1F-95 Night + 2-KETOGLUTARATE Night + OXYGEN-MOLECULE Night ⇌ CPD-475 Night + SUC Night + CARBON-DIOXIDE Night  (defaultCompartment Night)

2452. RXN-991 (reac_1366_Night)
   CPD-695 Night + 2-KETOGLUTARATE Night + OXYGEN-MOLECULE Night ⇌ CPD-477 Night + SUC Night + CARBON-DIOXIDE Night  (defaultCompartment Night)

2453. RXN1F-101 (reac_1402_Night)
   CPD1F-96 Night + 2-KETOGLUTARATE Night + OXYGEN-MOLECULE Night ⇌ CPD1F-86 Night + SUC Night + CARBON-DIOXIDE Night  (defaultCompartment Night)

2454. RXN1F-162 (reac_1412_Night)
   CPD1F-95 Night + 2-KETOGLUTARATE Night + OXYGEN-MOLECULE Night ⇌ SUC Night + CPD1F-97 Night + CARBON-DIOXIDE Night  (defaultCompartment Night)

2455. RXN1F-163 (reac_1413_Night)
   CPD1F-97 Night + 2-KETOGLUTARATE Night + OXYGEN-MOLECULE Night ⇌ SUC Night + CARBON-DIOXIDE Night + CPD1F-120 Night + WATER Night  (defaultCompartment Night)

2456. RXN1F-164 (reac_1414_Night)
   CPD1F-120 Night + 2-KETOGLUTARATE Night + OXYGEN-MOLECULE Night ⇌ CPD1F-134 Night + 2 CARBON-DIOXIDE Night + SUC Night  (defaultCompartment Night)

2457. RXN1F-165 (reac_1415_Night)
   CPD1F-134 Night + 2-KETOGLUTARATE Night + OXYGEN-MOLECULE Night ⇌ CPD1F-137 Night + CARBON-DIOXIDE Night + SUC Night  (defaultCompartment Night)

2458. RXN1F-167 (reac_1416_Night)
   CPD-695 Night + 2-KETOGLUTARATE Night + OXYGEN-MOLECULE Night ⇌ SUC Night + CPD-638 Night + CARBON-DIOXIDE Night  (defaultCompartment Night)

2459. RXN1F-168 (reac_1417_Night)
   CPD-638 Night + 2-KETOGLUTARATE Night + OXYGEN-MOLECULE Night ⇌ SUC Night + CPD1F-96 Night + CARBON-DIOXIDE Night  (defaultCompartment Night)

2460. RXN1F-169 (reac_1418_Night)
   CPD1F-96 Night + 2-KETOGLUTARATE Night + OXYGEN-MOLECULE Night ⇌ SUC Night + CPD1F-140 Night + 2 CARBON-DIOXIDE Night  (defaultCompartment Night)

2461. RXN1F-170 (reac_1419_Night)
   CPD1F-140 Night + 2-KETOGLUTARATE Night + OXYGEN-MOLECULE Night ⇌ SUC Night + CPD1F-139 Night + CARBON-DIOXIDE Night  (defaultCompartment Night)

2462. RXN1F-93 (reac_1428_Night)
   DIHYDROKAEMPFEROL-CMPD Night + 2-KETOGLUTARATE Night + OXYGEN-MOLECULE Night ⇌ CPD1F-90 Night + CARBON-DIOXIDE Night + WATER Night + SUC Night  (defaultCompartment Night)

2463. RXN1F-99 (reac_1429_Night)
   CPD1F-120 Night + 2-KETOGLUTARATE Night + OXYGEN-MOLECULE Night ⇌ SUC Night + CPD1F-84 Night + CARBON-DIOXIDE Night  (defaultCompartment Night)

2464. SUCCDIAMINOPIMDESUCC-RXN (reac_1574_Night)
   n-succinylll-2,6-diaminopimelate Night + WATER Night ⇌ SUC Night + LL-DIAMINOPIMELATE Night  (defaultCompartment Night)

2465. SUCCGLUDESUCC-RXN (reac_1576_Night)
   WATER Night + N2-SUCCINYLGLUTAMATE Night ⇌ SUC Night + GLT Night  (defaultCompartment Night)

2466. ORNITHINE-GLU-AMINOTRANSFORASE-RXN (reac_673_Night)
   L-ORNITHINE Night + 2-KETOGLUTARATE Night ⇌ L-GLUTAMATE_GAMMA-SEMIALDEHYDE Night + GLT Night  (defaultCompartment Night)

2467. PABASYN-RXN (reac_680_Night)
   CHORISMATE Night + GLN Night ⇌ 4-AMINO-4-DEOXYCHORISMATE Night + GLT Night  (defaultCompartment Night)

2468. PHEAMINOTRANS-RXN (reac_692_Night)
   PHENYL-PYRUVATE Night + GLT Night ⇌ PHE Night + 2-KETOGLUTARATE Night  (defaultCompartment Night)

2469. CARBOXYCYCLOHEXADIENYL-DEHYDRATASE-RXN (reac_288_Night)
   CPD-659 Night ⇌ PHE Night + CARBON-DIOXIDE Night  (defaultCompartment Night)

2470. PHE_tx (PHE_tx_Night)
   x_PHE Night ⇌ PHE Night  (defaultCompartment Night)

2471. RXN-7708 (reac_1183_Night)
   PHENYL-PYRUVATE Night + MET Night ⇌ PHE Night + CPD-479 Night  (defaultCompartment Night)

2472. R147-RXN (reac_758_Night)
   CPD-85 Night + OXYGEN-MOLECULE Night ⇌ CPD-479 Night + FORMATE Night  (defaultCompartment Night)

2473. FORMYLTHFDEFORMYL-RXN (reac_409_Night)
   WATER Night + 10-FORMYL-THF Night ⇌ THF Night + FORMATE Night  (defaultCompartment Night)

2474. GTP-CYCLOHYDRO-I-RXN (reac_503_Night)
   WATER Night + GTP Night ⇌ DIHYDRONEOPTERIN-P3 Night + FORMATE Night  (defaultCompartment Night)

2475. PYRUVFORMLY-RXN (reac_745_Night)
   FORMATE Night + ACETYL-COA Night ⇌ CO-A Night + PYRUVATE Night  (defaultCompartment Night)

2476. ACETOOHBUTSYN-RXN (reac_189_Night)
   2-OXOBUTANOATE Night + PYRUVATE Night ⇌ 2-ACETO-2-HYDROXY-BUTYRATE Night + CARBON-DIOXIDE Night  (defaultCompartment Night)

2477. 4.3.99.1-RXN (reac_166_Night)
   HCO3 Night + CPD-69 Night ⇌ CARBAMATE Night + CARBON-DIOXIDE Night  (defaultCompartment Night)

2478. R524-RXN (reac_776_Night)
   WATER Night + CPD-69 Night ⇌ CARBAMATE Night  (defaultCompartment Night)

2479. AIRCARBOXY-RXN (reac_218_Night)
   PHOSPHORIBOSYL-CARBOXY-AMINOIMIDAZOLE Night ⇌ 5-PHOSPHORIBOSYL-5-AMINOIMIDAZOLE Night + CARBON-DIOXIDE Night  (defaultCompartment Night)

2480. RXN0-742 (reac_1390_Night)
   ATP Night + HCO3 Night + 5-PHOSPHORIBOSYL-5-AMINOIMIDAZOLE Night ⇌ CPD0-181 Night + ADP Night + Pi Night  (defaultCompartment Night)

2481. R342-RXN (reac_771_Night)
   CO+2 Night + WATER Night + CPD-688 Night + ATP Night ⇌ CPD-689 Night + ADP Night + 2 PROTON Night + Pi Night  (defaultCompartment Night)

2482. HYDROG-RXN (reac_539_Night)
   HYDROGEN-MOLECULE Night + 2 Oxidized-ferredoxins Night ⇌ 2 Reduced-ferredoxins Night + 2 PROTON Night  (defaultCompartment Night)

2483. PROTOHEMEFERROCHELAT-RXN (reac_726_Night)
   PROTOPORPHYRIN_IX Night + FE+2 Night ⇌ PROTOHEME Night + 2 PROTON Night  (defaultCompartment Night)

2484. RIBOFLAVINSYNREDUC-RXN (reac_796_Night)
   CPD-1086 Night + NADP Night ⇌ NADPH Night + CPD-602 Night + PROTON Night  (defaultCompartment Night)

2485. PYRROLINECARBREDUCT-RXN-(NADP) (reac_741_Night)
   PRO Night + NADP Night ⇌ NADPH Night + l-delta(1)-pyrroline_5-carboxylate Night  (defaultCompartment Night)

2486. R165-RXN-(NADP) (reac_760_Night)
   CPD-1091 Night + NADP Night ⇌ NADPH Night + CPD-389 Night  (defaultCompartment Night)

2487. R5-RXN (reac_774_Night)
   CPD-17 Night + NADP Night ⇌ CPD-16 Night + NADPH Night  (defaultCompartment Night)

2488. R546-RXN (reac_781_Night)
   CPD-867 Night + NADPH Night + OXYGEN-MOLECULE Night ⇌ CPD-868 Night + WATER Night + NADP Night  (defaultCompartment Night)

2489. RXN-1061 (reac_803_Night)
   PALMITATE Night + NADPH Night + OXYGEN-MOLECULE Night ⇌ 16-HYDROXYPALMITATE Night + WATER Night + NADP Night  (defaultCompartment Night)

2490. RXN-1062 (reac_804_Night)
   NADPH Night + OXYGEN-MOLECULE Night + 16-HYDROXYPALMITATE Night ⇌ 9--OR-1016-DIHYDROXYPALMITATE Night + WATER Night + NADP Night  (defaultCompartment Night)

2491. RXN-1063 (reac_805_Night)
   OLEATE-CPD Night + 2 NADPH Night + OXYGEN-MOLECULE Night ⇌ 18-HYDROXYOLEATE Night + WATER Night + 2 NADP Night  (defaultCompartment Night)

2492. RXN-1064 (reac_806_Night)
   NADPH Night + 18-HYDROXYOLEATE Night + OXYGEN-MOLECULE Night ⇌ 910-EPOXY-18-HYDROXYSTEARATE Night + WATER Night + NADP Night  (defaultCompartment Night)

2493. RXN-1101 (reac_808_Night)
   NADPH Night + COUMARYL-COA Night ⇌ COUMARALDEHYDE Night + CO-A Night + NADP Night  (defaultCompartment Night)

2494. RXN-1102 (reac_809_Night)
   NADPH Night + COUMARALDEHYDE Night ⇌ NADP Night + COUMARYL-ALCOHOL Night  (defaultCompartment Night)

2495. RXN-1103 (reac_810_Night)
   COUMARATE Night + NADPH Night + OXYGEN-MOLECULE Night ⇌ CAFFEATE Night + WATER Night + NADP Night  (defaultCompartment Night)

2496. RXN-1104 (reac_811_Night)
   CAFFEATE Night + S-ADENOSYLMETHIONINE Night ⇌ FERULIC-ACID Night + ADENOSYL-HOMO-CYS Night  (defaultCompartment Night)

2497. CAFFEOYL-COA-O-METHYLTRANSFERASE-RXN (reac_285_Night)
   CAFFEOYL-COA Night + S-ADENOSYLMETHIONINE Night ⇌ FERULOYL-COA Night + ADENOSYL-HOMO-CYS Night  (defaultCompartment Night)

2498. DIPHTHINE-SYNTHASE-RXN (reac_371_Night)
   2-3-CARBOXY-3-AMINOPROPYL-L-HISTIDINE Night + S-ADENOSYLMETHIONINE Night ⇌ 2-3-CARBOXY-3-METHYLAMMONIOPROPYL-L- Night + ADENOSYL-HOMO-CYS Night  (defaultCompartment Night)

2499. METHIONINE-S-METHYLTRANSFERASE-RXN (reac_621_Night)
   MET Night + S-ADENOSYLMETHIONINE Night ⇌ CPD-397 Night + ADENOSYL-HOMO-CYS Night  (defaultCompartment Night)

2500. QUERCETIN-3-O-METHYLTRANSFERASE-RXN (reac_747_Night)
   35734-PENTAHYDROXYFLAVONE Night + S-ADENOSYLMETHIONINE Night ⇌ 3457-TETRAHYDROXY-3-METHOXYFLAVONE Night + ADENOSYL-HOMO-CYS Night  (defaultCompartment Night)

2501. R322-RXN (reac_769_Night)
   CPD-662 Night + S-ADENOSYLMETHIONINE Night + WATER Night ⇌ CPD-675 Night + ADENOSYL-HOMO-CYS Night + ACET Night  (defaultCompartment Night)

2502. R8-RXN (reac_788_Night)
   CPD-19 Night + ACETYL-COA Night ⇌ CPD-20 Night + ACET Night  (defaultCompartment Night)

2503. RXN-1408 (reac_838_Night)
   INDOLE Night + ACET Night ⇌ INDOLE_ACETATE_AUXIN Night  (defaultCompartment Night)

2504. RXN-2944 (reac_888_Night)
   L-ALPHA-ALANINE Night + INDOLE_ACETATE_AUXIN Night ⇌ INDOLE-3-ACETYL-ALA Night + WATER Night  (defaultCompartment Night)

2505. 3.5.2.17-RXN (reac_147_Night)
   5-HYDROXYISOURATE Night + WATER Night ⇌ CPD-5821 Night  (defaultCompartment Night)

2506. RXN-6201 (reac_1078_Night)
   CPD-5821 Night ⇌ CARBON-DIOXIDE Night + ALLANTOIN Night  (defaultCompartment Night)

2507. ALLANTOINASE-RXN (reac_230_Night)
   ALLANTOIN Night + WATER Night ⇌ ALLANTOATE Night  (defaultCompartment Night)

2508. RXN-7610 (reac_1147_Night)
   URATE Night + OXYGEN-MOLECULE Night ⇌ HYDROGEN-PEROXIDE Night + CARBON-DIOXIDE Night + ALLANTOIN Night  (defaultCompartment Night)

2509. L-ASCORBATE-PEROXIDASE-RXN (reac_579_Night)
   HYDROGEN-PEROXIDE Night + ASCORBATE Night ⇌ 2 WATER Night + L-DEHYDRO-ASCORBATE Night  (defaultCompartment Night)

2510. 6PGLUCONOLACT-RXN (reac_179_Night)
   D-6-P-GLUCONO-DELTA-LACTONE Night + WATER Night ⇌ CPD-2961 Night  (defaultCompartment Night)

2511. GLUCONOKIN-RXN (reac_447_Night)
   ATP Night + GLUCONATE Night ⇌ CPD-2961 Night + ADP Night  (defaultCompartment Night)

2512. ACONITATEHYDR-RXN (reac_195_Night)
   CIS-ACONITATE Night + WATER Night ⇌ threo-d(s)-iso-citrate Night  (defaultCompartment Night)

2513. RXN-7712-(NAD) (reac_1184_Night)
   CARBON-DIOXIDE Night + NADH Night + 2-KETOGLUTARATE Night ⇌ threo-d(s)-iso-citrate Night + NAD Night  (defaultCompartment Night)

2514. RXN-5041 (reac_996_Night)
   2,3-dihydrodipicolinate Night + NAD Night ⇌ CPD-4841 Night + NADH Night + PROTON Night  (defaultCompartment Night)

2515. RXN-5424 (reac_1035_Night)
   NADH Night + 3-INDOLYLGLYCOLALDEHYDE Night + PROTON Night ⇌ NAD Night + INDOLE-3-GLYCOL Night  (defaultCompartment Night)

2516. RXN-5444 (reac_1038_Night)
   3-INDOLEGLYOXAL Night + NADH Night + PROTON Night ⇌ INDOLE-3-KETOL Night + NAD Night  (defaultCompartment Night)

2517. RXN-5581-(NAD) (reac_1052_Night)
   NAD Night + INDOLE_ACETALDEHYDE Night + WATER Night ⇌ NADH Night + INDOLE_ACETATE_AUXIN Night + PROTON Night  (defaultCompartment Night)

2518. RXN-2945 (reac_889_Night)
   LEU Night + INDOLE_ACETATE_AUXIN Night ⇌ INDOLE-3-ACETYL-LEU Night + WATER Night  (defaultCompartment Night)

2519. ADPREDUCT-RXN (reac_213_Night)
   DADP Night + WATER Night + Ox-Thioredoxin Night ⇌ Red-Thioredoxin Night + ADP Night  (defaultCompartment Night)

2520. GDPREDUCT-RXN (reac_434_Night)
   WATER Night + DGDP Night + Ox-Thioredoxin Night ⇌ GDP Night + Red-Thioredoxin Night  (defaultCompartment Night)

2521. THIOREDOXIN-REDUCT-NADPH-RXN (reac_1597_Night)
   NADPH Night + Ox-Thioredoxin Night ⇌ NADP Night + Red-Thioredoxin Night  (defaultCompartment Night)

2522. RXN-1106 (reac_813_Night)
   NADPH Night + FERULOYL-COA Night ⇌ CONIFERYL-ALDEHYDE Night + CO-A Night + NADP Night  (defaultCompartment Night)

2523. RXN-1121 (reac_814_Night)
   FERULIC-ACID Night + NADPH Night + OXYGEN-MOLECULE Night ⇌ 5-HYDROXY-FERULIC-ACID Night + WATER Night + NADP Night  (defaultCompartment Night)

2524. RXN-1125 (reac_816_Night)
   SINAPALDEHYDE Night + NADPH Night ⇌ SINAPYL-ALCOHOL Night + NADP Night  (defaultCompartment Night)

2525. RXN-1142 (reac_820_Night)
   CONIFERYL-ALDEHYDE Night + NADPH Night + OXYGEN-MOLECULE Night ⇌ 5-HYDROXY-CONIFERALDEHYDE Night + WATER Night + NADP Night  (defaultCompartment Night)

2526. RXN-1402 (reac_832_Night)
   NADPH Night + TRP Night + OXYGEN-MOLECULE Night ⇌ INDOLE-3-ACETALDOXIME Night + WATER Night + CARBON-DIOXIDE Night + NADP Night  (defaultCompartment Night)

2527. RXN-1405 (reac_835_Night)
   TRYPTAMINE Night + NADPH Night + OXYGEN-MOLECULE Night ⇌ N-HYDROXYL-TRYPTAMINE Night + WATER Night + NADP Night  (defaultCompartment Night)

2528. RXN-1481 (reac_840_Night)
   NADPH Night + LEUCOPELARGONIDIN-CMPD Night ⇌ CPD-1962 Night + WATER Night + NADP Night  (defaultCompartment Night)

2529. RXN-1484 (reac_841_Night)
   CPD-590 Night + NADPH Night ⇌ CPD-1961 Night + WATER Night + NADP Night  (defaultCompartment Night)

2530. RXN-1541 (reac_842_Night)
   NADPH Night + NARINGENIN-CMPD Night + OXYGEN-MOLECULE Night ⇌ CPD-3161 Night + WATER Night + NADP Night  (defaultCompartment Night)

2531. RXN-2003 (reac_859_Night)
   NADP Night + HYDROXYCINNAMOYL-COA Night ⇌ OXOCINNAMOYL-COA Night + NADPH Night  (defaultCompartment Night)

2532. RXN-2121 (reac_865_Night)
   18-HYDROXYOLEATE Night + NADP Night ⇌ 18-OXOOLEATE Night + NADPH Night  (defaultCompartment Night)

2533. RXN-2122 (reac_866_Night)
   WATER Night + 18-OXOOLEATE Night + NADP Night ⇌ OCTADEC-9-ENE-118-DIOIC-ACID Night + NADPH Night  (defaultCompartment Night)

2534. RXN-2581 (reac_878_Night)
   NADPH Night + CPD-412 Night + OXYGEN-MOLECULE Night ⇌ CAFFEOYLSHIKIMATE Night + WATER Night + NADP Night  (defaultCompartment Night)

2535. RXN-2621 (reac_882_Night)
   CO-A Night + CAFFEOYLSHIKIMATE Night ⇌ CAFFEOYL-COA Night + SHIKIMATE Night  (defaultCompartment Night)

2536. RXN-7968-(NAD) (reac_1225_Night)
   SHIKIMATE Night + NAD Night ⇌ 3-DEHYDRO-SHIKIMATE Night + NADH Night + PROTON Night  (defaultCompartment Night)

2537. RXN-5603-(NAD) (reac_1054_Night)
   CPD-341 Night + NAD Night ⇌ INDOLE_ACETALDEHYDE Night + NADH Night  (defaultCompartment Night)

2538. RXN-5422 (reac_1033_Night)
   INDOLE_ACETALDEHYDE Night + 0.5 OXYGEN-MOLECULE Night ⇌ 3-INDOLYLGLYCOLALDEHYDE Night  (defaultCompartment Night)

2539. RXN-5403 (reac_1031_Night)
   3-INDOLYLGLYCOLALDEHYDE Night ⇌ 3-INDOLEGLYOXAL Night  (defaultCompartment Night)

2540. RXN-5581-(NADP) (reac_1053_Night)
   WATER Night + INDOLE_ACETALDEHYDE Night + NADP Night ⇌ INDOLE_ACETATE_AUXIN Night + PROTON Night + NADPH Night  (defaultCompartment Night)

2541. RXN-2946 (reac_890_Night)
   L-ASPARTATE Night + INDOLE_ACETATE_AUXIN Night ⇌ INDOLE-3-ACETYL-ASP Night + WATER Night  (defaultCompartment Night)

2542. ARGININE-2-MONOOXYGENASE-RXN (reac_250_Night)
   OXYGEN-MOLECULE Night + ARG Night ⇌ 4-GUANIDO-BUTYRAMIDE Night + WATER Night + CARBON-DIOXIDE Night  (defaultCompartment Night)

2543. BIS(5'-ADENOSYL)-TRIPHOSPHATASE-RXN (reac_278_Night)
   ADENOSINE5TRIPHOSPHO5ADENOSINE Night + WATER Night ⇌ AMP Night + ADP Night  (defaultCompartment Night)

2544. CARBODEHYDRAT-RXN (reac_287_Night)
   H2CO3 Night ⇌ WATER Night + CARBON-DIOXIDE Night  (defaultCompartment Night)

2545. CHLOROPHYLLASE-RXN (reac_298_Night)
   CHLOROPHYLL Night + WATER Night ⇌ PHYTOL Night + CHLOROPHYLLIDE Night  (defaultCompartment Night)

2546. RXN-7738 (reac_1187_Night)
   WATER Night + CHLOROPHYLL-A Night ⇌ PHYTOL Night + CHLOROPHYLLIDE-A Night  (defaultCompartment Night)

2547. RXN-8357 (reac_1300_Night)
   CPD-8155 Night + WATER Night ⇌ CPD-7061 Night + PHYTOL Night  (defaultCompartment Night)

2548. RXN-7740 (reac_1189_Night)
   CPD-7061 Night + NADPH Night + 2 OXYGEN-MOLECULE Night ⇌ CPD-7063 Night + 2 WATER Night + NADP Night  (defaultCompartment Night)

2549. RXN-2583 (reac_879_Night)
   4-COUMAROYLQUINATE Night + NADPH Night + OXYGEN-MOLECULE Night ⇌ CAFFEOYLQUINATE Night + WATER Night + NADP Night  (defaultCompartment Night)

2550. RXN-2622 (reac_883_Night)
   CO-A Night + CAFFEOYLQUINATE Night ⇌ CAFFEOYL-COA Night + QUINATE Night  (defaultCompartment Night)

2551. RXN-2601 (reac_880_Night)
   QUINATE Night + COUMARYL-COA Night ⇌ CO-A Night + 4-COUMAROYLQUINATE Night  (defaultCompartment Night)

2552. METHYLACETOACETYLCOATHIOL-RXN (reac_622_Night)
   CO-A Night + 2-METHYL-ACETO-ACETYL-COA Night ⇌ PROPIONYL-COA Night + ACETYL-COA Night  (defaultCompartment Night)

2553. LACCOA-RXN (reac_586_Night)
   PROPIONYL-COA Night + D-LACTATE Night ⇌ PROPIONATE Night + D-LACTOYL-COA Night  (defaultCompartment Night)

2554. PROPIONATE--COA-LIGASE-RXN (reac_723_Night)
   PROPIONATE Night + ATP Night + CO-A Night ⇌ PROPIONYL-COA Night + PPI Night + AMP Night  (defaultCompartment Night)

2555. PANTEPADENYLYLTRAN-RXN (reac_681_Night)
   ATP Night + PANTETHEINE-P Night ⇌ PPI Night + DEPHOSPHO-COA Night  (defaultCompartment Night)

2556. PANTOATE-BETA-ALANINE-LIG-RXN (reac_682_Night)
   L-PANTOATE Night + ATP Night + B-ALANINE Night ⇌ PANTOTHENATE Night + PPI Night + AMP Night  (defaultCompartment Night)

2557. PANTOTHENATE-KIN-RXN (reac_683_Night)
   ATP Night + PANTOTHENATE Night ⇌ 4-P-PANTOTHENATE Night + ADP Night  (defaultCompartment Night)

2558. RXN-6401 (reac_1087_Night)
   B-ALANINE Night + PANTOYL-LACTONE Night ⇌ PANTOTHENATE Night  (defaultCompartment Night)

2559. PPGPPSYN-RXN (reac_711_Night)
   WATER Night + GUANOSINE-5DP-3DP Night ⇌ GDP Night + PPI Night  (defaultCompartment Night)

2560. PRPPAMIDOTRANS-RXN (reac_729_Night)
   5-P-BETA-D-RIBOSYL-AMINE Night + PPI Night + GLT Night ⇌ GLN Night + WATER Night + PRPP Night  (defaultCompartment Night)

2561. RXN-2948 (reac_892_Night)
   INDOLE_ACETATE_AUXIN Night + GLN Night ⇌ INDOLE-3-ACETYL-GLN Night + WATER Night  (defaultCompartment Night)

2562. CYSTATHIONINE-BETA-SYNTHASE-RXN (reac_322_Night)
   HOMO-CYS Night + SER Night ⇌ WATER Night + L-CYSTATHIONINE Night  (defaultCompartment Night)

2563. CYTOCHROME-C-OXIDASE-RXN (reac_331_Night)
   4 Cytochromes-C-Reduced Night + OXYGEN-MOLECULE Night ⇌ 2 WATER Night + 4 Cytochromes-C Night  (defaultCompartment Night)

2564. DHSHIKIMATE-DEHYDRO-RXN (reac_353_Night)
   3-DEHYDRO-SHIKIMATE Night ⇌ WATER Night + 3,4-DIHYDROXYBENZOATE Night  (defaultCompartment Night)

2565. DIHYDRODIPICSYN-RXN (reac_357_Night)
   PYRUVATE Night + L-ASPARTATE-SEMIALDEHYDE Night ⇌ 2,3-dihydrodipicolinate Night + 2 WATER Night  (defaultCompartment Night)

2566. DIHYDROOROT-RXN (reac_362_Night)
   DI-H-OROTATE Night + WATER Night ⇌ CARBAMYUL-L-ASPARTATE Night  (defaultCompartment Night)

2567. DIHYDROPYRIMIDINASE-RXN (reac_366_Night)
   WATER Night + DI-H-URACIL Night ⇌ 3-UREIDO-PROPIONATE Night  (defaultCompartment Night)

2568. DIHYDROXYISOVALDEHYDRAT-RXN (reac_367_Night)
   DIOH-ISOVALERATE Night ⇌ WATER Night + 2-KETO-ISOVALERATE Night  (defaultCompartment Night)

2569. DIHYDROXYMETVALDEHYDRAT-RXN (reac_368_Night)
   1-KETO-2-METHYLVALERATE Night ⇌ WATER Night + 2-KETO-3-METHYL-VALERATE Night  (defaultCompartment Night)

2570. DTDPGLUCDEHYDRAT-RXN (reac_378_Night)
   DTDP-D-GLUCOSE Night ⇌ WATER Night + DTDP-DEOH-DEOXY-GLUCOSE Night  (defaultCompartment Night)

2571. ETHYL-RXN (reac_391_Night)
   CPD-68 Night + OXYGEN-MOLECULE Night + ASCORBATE Night ⇌ ETHYLENE-CMPD Night + L-DEHYDRO-ASCORBATE Night + CARBON-DIOXIDE Night + 2 WATER Night + HCN Night  (defaultCompartment Night)

2572. MERCAPYSTRANS-RXN (reac_616_Night)
   HCN Night + 3-MERCAPTO-PYRUVATE Night ⇌ HSCN Night + PYRUVATE Night  (defaultCompartment Night)

2573. R521-RXN (reac_775_Night)
   WATER Night + HSCN Night ⇌ HS Night + CPD-69 Night  (defaultCompartment Night)

2574. SULFITE-REDUCT-RXN (reac_1586_Night)
   3 NADPH Night + SO3 Night ⇌ HS Night + 3 NADP Night  (defaultCompartment Night)

2575. SULFITE-REDUCTASE-(FERREDOXIN)-RXN (reac_1587_Night)
   SO3 Night + 6 Reduced-ferredoxins Night ⇌ 6 Oxidized-ferredoxins Night + HS Night  (defaultCompartment Night)

2576. PYRUFLAVREDUCT-RXN (reac_742_Night)
   2 Oxidized-ferredoxins Night + PYRUVATE Night + CO-A Night ⇌ 2 Reduced-ferredoxins Night + CARBON-DIOXIDE Night + ACETYL-COA Night  (defaultCompartment Night)

2577. RXN-5061 (reac_997_Night)
   2 Oxidized-ferredoxins Night + 5-METHYL-THF Night ⇌ METHYLENE-THF Night + 2 Reduced-ferredoxins Night  (defaultCompartment Night)

2578. GLYOHMETRANS-RXN (reac_488_Night)
   WATER Night + METHYLENE-THF Night + GLY Night ⇌ SER Night + THF Night  (defaultCompartment Night)

2579. RXN-5641 (reac_1056_Night)
   SER Night ⇌ ETHANOL-AMINE Night + CARBON-DIOXIDE Night  (defaultCompartment Night)

2580. AMINO-CARBOXYMUCONATE-SEMIALDEHYDE-RXN (reac_236_Night)
   2-AMINO-3-CARBOXYMUCONATE_SEMIALDEHYDE Night ⇌ 2-AMINOMUCONATE_SEMIALDEHYDE Night + CARBON-DIOXIDE Night  (defaultCompartment Night)

2581. AROMATIC-L-AMINO-ACID-DECARBOXYLASE-RXN (reac_256_Night)
   TRP Night ⇌ TRYPTAMINE Night + CARBON-DIOXIDE Night  (defaultCompartment Night)

2582. STRICTOSIDINE-SYNTHASE-RXN (reac_1572_Night)
   SECOLOGANIN-CPD Night + TRYPTAMINE Night ⇌ STRICTOSIDINE Night + WATER Night  (defaultCompartment Night)

2583. FABAUNSATDEHYDR-RXN (reac_394_Night)
   BETA-HYDROXYDECANOYL-ACP Night ⇌ TRANS-D2-DECENOYL-ACP Night + WATER Night  (defaultCompartment Night)

2584. FUMHYDR-RXN (reac_417_Night)
   MAL Night ⇌ WATER Night + FUM Night  (defaultCompartment Night)

2585. RXN-22 (reac_868_Night)
   CANAVANINOSUCCINATE Night ⇌ CANAVANINE Night + FUM Night  (defaultCompartment Night)

2586. RXN-863 (reac_1351_Night)
   TOLUENE Night + FUM Night ⇌ BENZYLSUCCINATE Night  (defaultCompartment Night)

2587. GDPMANDEHYDRA-RXN (reac_431_Night)
   GDP-MANNOSE Night ⇌ WATER Night + GDP-4-DEHYDRO-6-DEOXY-D-MANNOSE Night  (defaultCompartment Night)

2588. GDPMANMANHYDRO-RXN (reac_432_Night)
   WATER Night + GDP-MANNOSE Night ⇌ MANNOSE Night + GDP Night  (defaultCompartment Night)

2589. MANNKIN-RXN (reac_610_Night)
   MANNOSE Night + ATP Night ⇌ MANNOSE-6P Night + ADP Night  (defaultCompartment Night)

2590. MANNPISOM-RXN (reac_614_Night)
   MANNOSE-6P Night ⇌ FRUCTOSE-6P Night  (defaultCompartment Night)

2591. R12-RXN (reac_753_Night)
   CPD-26 Night ⇌ FRUCTOSE-6P Night  (defaultCompartment Night)

2592. RXN-6182 (reac_1077_Night)
   ALPHA-GLC-6-P Night ⇌ FRUCTOSE-6P Night  (defaultCompartment Night)

2593. TRANSALDOL-RXN (reac_1614_Night)
   D-SEDOHEPTULOSE-7-P Night + GAP Night ⇌ FRUCTOSE-6P Night + ERYTHROSE-4P Night  (defaultCompartment Night)

2594. SEDOBISALDOL-RXN (reac_1555_Night)
   DIHYDROXY-ACETONE-PHOSPHATE Night + ERYTHROSE-4P Night ⇌ d-sedoheptulose-1,7-p_{2} Night  (defaultCompartment Night)

2595. chl E4P tx (chl_E4P_tx_Night)
   ERYTHROSE-4P Night + Pi_str Night ⇌ Pi Night + E4P_str Night  (defaultCompartment Night)

2596. chl_Ald2 (chl_Ald2_Night)
   E4P_str Night + DHAP_str Night ⇌ SBP_str Night  (defaultCompartment Night)

2597. chl_SBPase (chl_SBPase_Night)
   SBP_str Night ⇌ S7P_str Night + Pi_str Night  (defaultCompartment Night)

2598. chl DHAP tx (chl_DHAP_tx_Night)
   DIHYDROXY-ACETONE-PHOSPHATE Night + Pi_str Night ⇌ DHAP_str Night + Pi Night  (defaultCompartment Night)

2599. chl_Ald1 (chl_Ald1_Night)
   DHAP_str Night + GAP_str Night ⇌ FBP_str Night  (defaultCompartment Night)

2600. chl_FBPase (chl_FBPase_Night)
   FBP_str Night ⇌ F6P_str Night + Pi_str Night  (defaultCompartment Night)

2601. chl_PGI (chl_PGI_Night)
   F6P_str Night ⇌ G6P_str Night  (defaultCompartment Night)

2602. chl G6P tx (chl_G6P_tx_Night)
   GLC-6-P Night + Pi_str Night ⇌ G6P_str Night + Pi Night  (defaultCompartment Night)

2603. chl_PGM (chl_PGM_Night)
   G6P_str Night ⇌ G1P_str Night  (defaultCompartment Night)

2604. chl_StPase (chl_StPase_Night)
   Starch_str Night + Pi_str Night ⇌ G1P_str Night  (defaultCompartment Night)

2605. R83-RXN (reac_790_Night)
   WATER Night + 2-HYDROXY-3-KETO-5-METHYLTHIO-1-PHOSPHOP Night ⇌ CPD-85 Night + Pi Night  (defaultCompartment Night)

2606. RIBOPHOSPHAT-RXN (reac_799_Night)
   WATER Night + CPD-1086 Night ⇌ AMINO-RIBOSYLAMINO-1H-3H-PYR-DIONE Night + Pi Night  (defaultCompartment Night)

2607. RXN-4309 (reac_949_Night)
   WATER Night + CPD-4201 Night ⇌ Pi Night + CPD-4203 Night  (defaultCompartment Night)

2608. RXN-4310 (reac_950_Night)
   WATER Night + CPD-4202 Night ⇌ CPD-4204 Night + Pi Night  (defaultCompartment Night)

2609. RXN-4311 (reac_951_Night)
   WATER Night + CPD-4203 Night ⇌ CPD-4205 Night + Pi Night  (defaultCompartment Night)

2610. RXN-4312 (reac_952_Night)
   WATER Night + CPD-4204 Night ⇌ CPD-4206 Night + Pi Night  (defaultCompartment Night)

2611. RXN-4313 (reac_953_Night)
   WATER Night + CPD-4205 Night ⇌ CPD-4207 Night + Pi Night  (defaultCompartment Night)

2612. RXN-4314 (reac_954_Night)
   WATER Night + CPD-4206 Night ⇌ CPD-4208 Night + Pi Night  (defaultCompartment Night)

2613. RXN-4542 (reac_966_Night)
   CPD-4443 Night + WATER Night ⇌ Pi Night + CPD-4442 Night  (defaultCompartment Night)

2614. RXN-5183 (reac_1018_Night)
   PROTON Night + NADPH Night + N2ACETYL-ALPHA-NP Night ⇌ N-ACETYL-AAA-SEMIALDEHYDE Night + NADP Night + Pi Night  (defaultCompartment Night)

2615. RXN-2602 (reac_881_Night)
   NADPH Night + CONIFERYL-ALDEHYDE Night ⇌ NADP Night + CONIFERYL-ALCOHOL Night  (defaultCompartment Night)

2616. RXN-2962-(NADP) (reac_895_Night)
   S-HYDROXYMETHYLGLUTATHIONE Night + NADP Night ⇌ NADPH Night + CPD-548 Night + PROTON Night  (defaultCompartment Night)

2617. RXN-3142 (reac_898_Night)
   3 MALONYL-COA Night + COUMARYL-COA Night + NADPH Night ⇌ CPD-3041 Night + WATER Night + 3 CARBON-DIOXIDE Night + 4 CO-A Night + NADP Night  (defaultCompartment Night)

2618. RXN-3283 (reac_900_Night)
   2 NADPH Night + OXYGEN-MOLECULE Night + CPD-3061 Night ⇌ 2-HYDROXYISOFLAVANONE Night + WATER Night + 2 NADP Night  (defaultCompartment Night)

2619. RXN-3522 (reac_911_Night)
   NADPH Night + 2 CPD-318 Night ⇌ NADP Night + 2 ASCORBATE Night  (defaultCompartment Night)

2620. GALACTONOLACTONE-DEHYDROGENASE-RXN (reac_420_Night)
   CPD-330 Night + 2 Cytochromes-C Night ⇌ 2 Cytochromes-C-Reduced Night + ASCORBATE Night  (defaultCompartment Night)

2621. L-ASCORBATE-OXIDASE-RXN (reac_578_Night)
   OXYGEN-MOLECULE Night + 2 ASCORBATE Night ⇌ 2 WATER Night + 2 L-DEHYDRO-ASCORBATE Night  (defaultCompartment Night)

2622. GLUCONATE-DEHYDRATASE-RXN (reac_446_Night)
   GLUCONATE Night ⇌ WATER Night + 2-DEHYDRO-3-DEOXY-D-GLUCONATE Night  (defaultCompartment Night)

2623. GLUCONOLACT-RXN (reac_448_Night)
   GLC-D-LACTONE Night + WATER Night ⇌ GLUCONATE Night  (defaultCompartment Night)

2624. HISTCYCLOHYD-RXN (reac_522_Night)
   PHOSPHORIBOSYL-AMP Night + WATER Night ⇌ PHOSPHORIBOSYL-FORMIMINO-AICAR-P Night  (defaultCompartment Night)

2625. PRIBFAICARPISOM-RXN (reac_718_Night)
   PHOSPHORIBOSYL-FORMIMINO-AICAR-P Night ⇌ PHOSPHORIBULOSYL-FORMIMINO-AICAR-P Night  (defaultCompartment Night)

2626. HYDROPEROXIDE-DEHYDRATASE-RXN (reac_541_Night)
   CPD-59 Night ⇌ EPOXYOCTA-CPD Night + WATER Night  (defaultCompartment Night)

2627. HYDROXYPRODEHYDROG-RXN (reac_545_Night)
   2 L-4-HYDROXY-PROLINE Night + OXYGEN-MOLECULE Night ⇌ 2 PYRROLINE-HYDROXY-CARBOXYLATE Night + 2 WATER Night  (defaultCompartment Night)

2628. IGPSYN-RXN (reac_551_Night)
   CARBOXYPHENYLAMINO-DEOXYRIBULOSE-P Night ⇌ INDOLE-3-GLYCEROL-P Night + WATER Night + CARBON-DIOXIDE Night  (defaultCompartment Night)

2629. IMIDPHOSDEHYD-RXN (reac_553_Night)
   D-ERYTHRO-IMIDAZOLE-GLYCEROL-P Night ⇌ WATER Night + IMIDAZOLE-ACETOL-P Night  (defaultCompartment Night)

2630. IMPCYCLOHYDROLASE-RXN (reac_555_Night)
   WATER Night + IMP Night ⇌ PHOSPHORIBOSYL-FORMAMIDO-CARBOXAMIDE Night  (defaultCompartment Night)

2631. KETOLACTOSE-RXN (reac_575_Night)
   3-KETOLACTOSE Night + WATER Night ⇌ GLC Night + CPD-1242 Night  (defaultCompartment Night)

2632. RXN-1804 (reac_850_Night)
   1-KESTOTRIOSE Night + SUCROSE Night ⇌ BIFURCOSE Night + GLC Night  (defaultCompartment Night)

2633. RXN-5341 (reac_1029_Night)
   LINAMARIN Night + WATER Night ⇌ GLC Night + 2-HYDROXY-2-METHYLPROPANENITRILE Night  (defaultCompartment Night)

2634. RXN-7082 (reac_1111_Night)
   WATER Night + CPD-6562 Night ⇌ GLC Night + CPD-6366 Night  (defaultCompartment Night)

2635. RXN-8036 (reac_1237_Night)
   WATER Night + CPD-7417 Night ⇌ CPD-7418 Night + GLC Night  (defaultCompartment Night)

2636. SUCROSE-1F-FRUCTOSYLTRANSFERASE-RXN (reac_1580_Night)
   2 SUCROSE Night ⇌ F-BETA-D-FRUCTOSYLSUCROSE Night + GLC Night  (defaultCompartment Night)

2637. TREHALA-RXN (reac_1615_Night)
   TREHALOSE Night + WATER Night ⇌ 2 GLC Night  (defaultCompartment Night)

2638. RXN-8037 (reac_1238_Night)
   CPD-7418 Night ⇌ COUMARIN Night + WATER Night  (defaultCompartment Night)

2639. LACCASE-RXN (reac_585_Night)
   4 CATECHOL Night + OXYGEN-MOLECULE Night ⇌ 4 BENZOSEMIQUINONE Night + 2 WATER Night  (defaultCompartment Night)

2640. LACTOYL-COA-DEHYDRATASE-RXN (reac_589_Night)
   D-LACTOYL-COA Night ⇌ ACRYLYL-COA Night + WATER Night  (defaultCompartment Night)

2641. MANNONDEHYDRAT-RXN (reac_611_Night)
   D-MANNONATE Night ⇌ WATER Night + 2-DEHYDRO-3-DEOXY-D-GLUCONATE Night  (defaultCompartment Night)

2642. METHENYLTHFCYCLOHYDRO-RXN (reac_619_Night)
   WATER Night + 5,10-methenyl-thf Night ⇌ 10-FORMYL-THF Night  (defaultCompartment Night)

2643. GART-RXN (reac_425_Night)
   5-PHOSPHO-RIBOSYL-GLYCINEAMIDE Night + 10-FORMYL-THF Night ⇌ THF Night + 5-P-RIBOSYL-N-FORMYLGLYCINEAMIDE Night  (defaultCompartment Night)

2644. GLYCINE-FORMIMINOTRANSFERASE-RXN (reac_484_Night)
   CPD-671 Night + GLY Night ⇌ N-FORMIMINO-GLYCINE Night + THF Night  (defaultCompartment Night)

2645. RXN-6102 (reac_1074_Night)
   ATP Night + THF Night + GLT Night ⇌ CPD-5725 Night + ADP Night + Pi Night  (defaultCompartment Night)

2646. RXN-5647 (reac_1059_Night)
   WATER Night + PHOSPHORYL-CHOLINE Night ⇌ Pi Night + CHOLINE Night  (defaultCompartment Night)

2647. CHOLINE-KINASE-RXN (reac_301_Night)
   CHOLINE Night + ATP Night ⇌ PHOSPHORYL-CHOLINE Night + ADP Night  (defaultCompartment Night)

2648. RXN-5643 (reac_1058_Night)
   CPD-5441 Night + S-ADENOSYLMETHIONINE Night ⇌ PHOSPHORYL-CHOLINE Night + ADENOSYL-HOMO-CYS Night  (defaultCompartment Night)

2649. RXN-1143 (reac_821_Night)
   S-ADENOSYLMETHIONINE Night + 5-HYDROXY-CONIFERALDEHYDE Night ⇌ SINAPALDEHYDE Night + ADENOSYL-HOMO-CYS Night  (defaultCompartment Night)

2650. RXN-2542 (reac_874_Night)
   MPBQ Night + S-ADENOSYLMETHIONINE Night ⇌ DMPBQ Night + ADENOSYL-HOMO-CYS Night  (defaultCompartment Night)

2651. RXN-2543 (reac_875_Night)
   DMPBQ Night ⇌ GAMA-TOCOPHEROL Night  (defaultCompartment Night)

2652. TOCOPHEROL-O-METHYLTRANSFERASE-RXN (reac_1610_Night)
   S-ADENOSYLMETHIONINE Night + GAMA-TOCOPHEROL Night ⇌ ALPHA-TOCOPHEROL Night + ADENOSYL-HOMO-CYS Night  (defaultCompartment Night)